Path2Models BMID000000141734: Fatty acid elongation
Organism: Odoribacter splanchnicus (strain ATCC 29572 / DSM 20712 / JCM 15291 / NCTC 10825 / 1651/6)
2 reactions and 5 genes.
The model assigns no subsystems; reactions are grouped by the KEGG pathway of their KEGG reaction, so a group may be only a fragment of its pathway. Arrows are two-way because the pipeline did not curate directions.

1. trans-Hex-2-enoyl-CoA reductase (MNXR11078_i), EC 1.3.1.38, 1.3.1.8
   H(+) + NADPH + trans-hex-2-enoyl-CoA <=> NADP(+) + hexanoyl-CoA  (intracellular)
   Genes: Odosp_2054 or Odosp_3179

2. Palmitoyl-CoA hydrolase (MNXR1988_i), EC 3.1.2.2, 3.1.2.22
   H2O + palmitoyl-CoA <=> H(+) + palmitate + CoA  (intracellular)
   Genes: Odosp_0991 or Odosp_1309 or Odosp_2911